A KEGG organism pathway
Organism: Mycolicibacterium sp. ELW1
Derived from the reference map by orthology, which does not show that the pathway is active here.
Only part of this genome's gene assignments is listed here.

Reactions:
  3-Indoleacetonitrile => (Indol-3-yl)acetamide. (Indol-3-yl)acetamide <=> 3-Indoleacetonitrile + H2O (R04020, EC 4.2.1.84). Catalysed by nitrile hydratase subunit alpha: nthA (ACRDU6_09040); nitrile hydratase subunit beta: nthB (ACRDU6_09035).
  2-Oxoadipate => Glutaryl-CoA. 2-Oxoadipate + CoA + NAD+ <=> Glutaryl-CoA + CO2 + NADH + H+ (R01933, EC 1.2.1.-). Catalysed by dihydrolipoyl dehydrogenase: lpdA (ACRDU6_07020).

The pathway described above: Tryptophan metabolism - Mycolicibacterium sp. ELW1
KEGG pathway myce00380
Class: Metabolism > Amino acid metabolism
